One subsystem of B. burgdorferi B31 (pjgwynne/iBB151), a genome-scale metabolic model of an organism or community that the file does not name: 20 reactions and 22 genes.
The model file names no subsystems; reactions are grouped by the subsystem or pathway that their identifiers have in BiGG, VMH, KEGG or MetaCyc, so a group may be only a fragment of its pathway.

1. alanine tRNA ligase, EC 6.1.1.7
   ATP + L-alanine + a generic covering all uncharged tRNAs → Charged-ALA-tRNAs + AMP + diphosphate  (cytosol)
   Genes: BB_0220

2. arginine tRNA ligase, EC 6.1.1.19
   ATP + L-arginine + a generic covering all uncharged tRNAs → AMP + Charged-ARG-tRNAs + diphosphate  (cytosol)
   Genes: BB_0594

3. asparagine tRNA ligase, EC 6.1.1.22
   ATP + L-asparagine + a generic covering all uncharged tRNAs → AMP + Charged-ASN-tRNAs + diphosphate  (cytosol)
   Genes: BB_0101

4. aspartate tRNA ligase, EC 6.1.1.12
   ATP + L-aspartate + a generic covering all uncharged tRNAs → AMP + Charged-ASP-tRNAs + diphosphate  (cytosol)
   Genes: BB_0446

5. anspartyl-tRNA(Asn) amidotransferase;glutamyl-tRNAGln amidotransferase, EC 6.3.5.6
   Charged-ASP-tRNAs + ATP + H2O + L-glutamine → ADP + Charged-ASN-tRNAs + H+ + L-glutamate + phosphate  (cytosol)
   Genes: BB_0341 or BB_0342 or BB_0343

6. cysteine tRNA ligase, EC 6.1.1.16
   ATP + L-cysteine + a generic covering all uncharged tRNAs → AMP + Charged-CYS-tRNAs + diphosphate  (cytosol)
   Genes: BB_0599

7. glycine tRNA ligase, EC 6.1.1.14
   ATP + glycine + a generic covering all uncharged tRNAs → AMP + diphosphate + Charged-GLY-tRNAs  (cytosol)
   Genes: BB_0371

8. histidine tRNA ligase, EC 6.1.1.21
   ATP + L-histidine + a generic covering all uncharged tRNAs → AMP + diphosphate + Charged-HIS-tRNAs  (cytosol)
   Genes: BB_0135

9. isoleucine tRNA ligase, EC 6.1.1.5
   ATP + L-isoleucine + a generic covering all uncharged tRNAs → AMP + diphosphate + Charged-ILE-tRNAs  (cytosol)
   Genes: BB_0833

10. leucine tRNA ligase, EC 6.1.1.4
   ATP + L-leucine + a generic covering all uncharged tRNAs → AMP + diphosphate + Charged-LEU-tRNAs  (cytosol)
   Genes: BB_0251

11. lysine tRNA ligase, EC 6.1.1.6
   ATP + L-lysine + a generic covering all uncharged tRNAs → AMP + diphosphate + Charged-LYS-tRNAs  (cytosol)
   Genes: BB_0659

12. methionine tRNA ligase, EC 6.1.1.10
   ATP + L-methionine + a generic covering all uncharged tRNAs → AMP + diphosphate + Charged-MET-tRNAs  (cytosol)
   Genes: BB_0587

13. phenylalanine tRNA ligase, EC 6.1.1.20
   ATP + L-phenylalanine + a generic covering all uncharged tRNAs → AMP + diphosphate + Charged-PHE-tRNAs  (cytosol)
   Genes: BB_0513 or BB_0514

14. proline tRNA ligase, EC 6.1.1.15
   ATP + L-proline + a generic covering all uncharged tRNAs → AMP + diphosphate + Charged-PRO-tRNAs  (cytosol)
   Genes: BB_0402

15. seryl-tRNAser synthetase, EC 6.1.1.11
   ATP + L-serine + a generic covering all uncharged tRNAs → AMP + diphosphate + Charged-SER-tRNAs  (cytosol)
   Genes: BB_0226

16. threonine tRNA ligase, EC 6.1.1.3
   ATP + L-threonine + a generic covering all uncharged tRNAs → AMP + diphosphate + Charged-THR-tRNAs  (cytosol)
   Genes: BB_0720

17. tryptophan tRNA ligase, EC 6.1.1.2
   ATP + L-tryptophan + a generic covering all uncharged tRNAs → AMP + diphosphate + Charged-TRP-tRNAs  (cytosol)
   Genes: BB_0005

18. tyrosine tRNA ligase, EC 6.1.1.1
   ATP + L-tyrosine + a generic covering all uncharged tRNAs → AMP + diphosphate + Charged-TYR-tRNAs  (cytosol)
   Genes: BB_0370

19. valine tRNA ligase, EC 6.1.1.9
   ATP + L-valine + a generic covering all uncharged tRNAs → AMP + diphosphate + Charged-VAL-tRNAs  (cytosol)
   Genes: BB_0738

20. glutamyl-tRNAGln amidotransferase, EC 6.3.5.7
   ATP + Charged-GLT-tRNAs + H2O + L-glutamine → ADP + Charged-GLN-tRNAs + H+ + L-glutamate + phosphate  (cytosol)
   Genes: BB_0341 or BB_0342
   Note: there doesn't seem to be a glutaminyl tRNA ligase

Subsystem: Aminoacyl-tRNA biosynthesis